One subsystem of SGB_006 (petemeng/metagenomics-best-practices), a genome-scale metabolic model of an organism or community that the file does not name: 6 reactions and 5 genes.

reaction | equation | compartment | EC | gene rule | PMID
Acetate:CoA ligase (AMP-forming) | ATP + CoA + Acetate => PPi + H+ + AMP + Acetyl-CoA | cytosol | 6.2.1.1 | SGB_006__k141_45907_3 or SGB_006__k141_55120_1 | -
ATP:acetate adenylyltransferase | ATP + Acetate => PPi + Acetyl adenylate | cytosol | 6.2.1.1 | SGB_006__k141_45907_3 or SGB_006__k141_55120_1 | -
acetyl adenylate:CoA acetyltransferase | CoA + Acetyl adenylate => H+ + AMP + Acetyl-CoA | cytosol | 6.2.1.1 | SGB_006__k141_45907_3 or SGB_006__k141_55120_1 | -
L-Leucine:2-oxoglutarate aminotransferase | 2-Oxoglutarate + L-Leucine <=> L-Glutamate + 4MOP | cytosol | 2.6.1.6, 2.6.1.42 | SGB_006__k141_12760_2 or SGB_006__k141_36432_2 or SGB_006__k141_54292_2 | -
L-Valine:2-oxoglutarate aminotransferase | 2-Oxoglutarate + L-Valine <=> L-Glutamate + 3-Methyl-2-oxobutanoate | cytosol | 2.6.1.6, 2.6.1.42 | SGB_006__k141_12760_2 or SGB_006__k141_36432_2 or SGB_006__k141_54292_2 | -
L-Isoleucine:2-oxoglutarate aminotransferase | 2-Oxoglutarate + L-Isoleucine <=> L-Glutamate + 3MOP | cytosol | 2.6.1.6, 2.6.1.42 | SGB_006__k141_12760_2 or SGB_006__k141_36432_2 or SGB_006__k141_54292_2 | -

Genes: SGB_006__k141_45907_3, SGB_006__k141_55120_1, SGB_006__k141_12760_2, SGB_006__k141_36432_2, SGB_006__k141_54292_2

Subsystem: L-isoleucine biosynthesis V